C4 photosynthetic carbon assimilation cycle, NADP-ME type in Sorghum bicolor
Subsystem of Sorghum_bicolor_SEED_model (dengxiao01/model_contorl), a genome-scale metabolic model of Sorghum bicolor. It holds 6 reactions.
The model file names no subsystems; reactions are grouped by the subsystem or pathway that their identifiers have in BiGG, VMH, KEGG or MetaCyc, so a group may be only a fragment of its pathway.

reaction | equation | compartment | EC | gene rule | PMID
EX_pyr_e | Pyruvate [stroma_0] <=> Pyruvate [cytosol_0] | several | - | unknown gene | -
EX_pyr_e | Pyruvate [mitochondria_0] <=> Pyruvate [cytosol_0] | several | - | unknown gene | -
EX_pyr_e | Pyruvate [peroxisome_0] <=> Pyruvate [cytosol_0] | several | - | unknown gene | -
EX_mal_L_e | L-Malate [stroma_0] <=> L-Malate [cytosol_0] | several | - | unknown gene | -
EX_mal_L_e | L-Malate [mitochondria_0] <=> L-Malate [cytosol_0] | several | - | unknown gene | -
EX_mal_L_e | L-Malate [peroxisome_0] <=> L-Malate [cytosol_0] | several | - | unknown gene | -